KBase model GCF_000471025.2: Glycine, serine and threonine metabolism
Organism: Chlamydia gallinacea 08-1274/3
6 reactions and 3 genes.
The model file names no subsystems; reactions are grouped by the subsystem or pathway that their identifiers have in BiGG, VMH, KEGG or MetaCyc, so a group may be only a fragment of its pathway.

1. ATP:L-aspartate 4-phosphotransferase (rxn00337_c0), EC 2.7.2.4
   ATP + L-Aspartate ⇌ ADP + 4-Phospho-L-aspartate  (cytosol)
   Genes: M787_RS00405

2. L-Aspartate-4-semialdehyde:NADP+ oxidoreductase (phosphorylating) (rxn01643_c0), EC 1.2.1.11
   NADPH + H+ + 4-Phospho-L-aspartate → NADP + Phosphate + L-Aspartate4-semialdehyde  (cytosol)
   Genes: asd

3. L-Homoserine:NAD+ oxidoreductase (rxn01301_c0), EC 1.1.1.3
   NADH + H+ + L-Aspartate4-semialdehyde → NAD + L-Homoserine  (cytosol)

4. 5,10-Methylenetetrahydrofolate:glycine hydroxymethyltransferase (rxn00692_c0), EC 2.1.2.1
   H2O + Glycine + 5-10-Methylenetetrahydrofolate ⇌ L-Serine + Tetrahydrofolate  (cytosol)
   Genes: M787_RS03055

5. L-serine ammonia-lyase (rxn00165_c0), EC 4.2.1.13, 4.3.1.17, 4.3.1.19
   NH3 + Pyruvate → L-Serine  (cytosol)

6. L-threonine ammonia-lyase (2-oxobutanoate-forming) (rxn00737_c0), EC 4.3.1.19
   L-Threonine → NH3 + 2-Oxobutyrate  (cytosol)